Chloroalkane and chloroalkene degradation in Burkholderia cepacia (strain J2315 / LMG 16656)
Subsystem of Path2Models BMID000000141094, a genome-scale metabolic model of Burkholderia cepacia (strain J2315 / LMG 16656). It holds 11 reactions and 26 genes.
The model assigns no subsystems; reactions are grouped by the KEGG pathway of their KEGG reaction, so a group may be only a fragment of its pathway. Arrows are two-way because the pipeline did not curate directions.

1. Chloroacetic acid halidohydrolase, EC 3.8.1.10, 3.8.1.2, 3.8.1.3, 3.8.1.9
   H(+) + glycolate + Cl(-) ⇌ chloroacetate + H2O  (intracellular)
   Genes: BCAL0627 or BCAL2528 or BCAL2541 or BCAL0379 or BCAL2121 or BCAM1155 or BCAS0386 or MetaCyc_GJI4_4779_MONOMER

2. Chloroacetaldehyde:NAD+ oxidoreductase, EC 1.2.1.-, 1.2.1.3
   2 H(+) + NADH(2-) + chloroacetate ⇌ chloroacetaldehyde + H2O + NAD(+)  (intracellular)
   Genes: BCAL0064 or BCAL2623 or BCAM2468 or MetaCyc_GJI4_5750_MONOMER

3. 2-chloroethanol:cytochrome c oxidoreductase, EC 1.1.2.8
   2 H(+) + chloroacetaldehyde + 2 ferrocytochrome c ⇌ 2 ferricytochrome c + 2-chloroethanol  (intracellular)
   Genes: BCAM2368

4. 2-chloroethanol:cytochrome c oxidoreductase, EC 1.1.2.7
   2 H(+) + 2 a reduced cytochrome cL + chloroacetaldehyde ⇌ 2-chloroethanol + 2 Cytochrome cL  (intracellular)
   Genes: BCAM2368

5. trans-3-Chloro-2-propene-1-ol:NAD+ oxidoreductase, EC 1.1.1.1
   H(+) + NADH(2-) + trans-3-Chloroallyl aldehyde ⇌ 3-chloroprop-2-en-1-ol + NAD(+)  (intracellular)
   Genes: BCAL2817 or BCAM0286 or BCAM1109 or BCAM1570 or BCAS0075

6. cis-3-chloro-2-propene-1-ol:NAD+ oxidoreductase, EC 1.1.1.1
   H(+) + NADH(2-) + cis-3-Chloroallyl aldehyde ⇌ cis-3-chloroprop-2-en-1-ol + NAD(+)  (intracellular)
   Genes: BCAL2817 or BCAM0286 or BCAM1109 or BCAM1570 or BCAS0075

7. Formaldehyde:NAD+ oxidoreductase, EC 1.2.1.22, 1.2.1.24, 1.2.1.3, 1.2.1.32, 1.2.1.46, 1.5.1.12
   H2O + formaldehyde + NAD(+) ⇌ 2 H(+) + NADH(2-) + formate  (intracellular)
   Genes: BCAM2333 or MetaCyc_GJI4_5964_MONOMER

8. toluene dioxygenase, EC 1.14.12.11
   5 H(+) + 2 formate + 3 Cl(-) + NAD(+) ⇌ H(+) + NADH(2-) + trichloroethene + 2 H2O + dioxygen  (intracellular)
   Genes: BCAL0922 or BCAL0923 or BCAM0812 or BCAM0813 or BCAM1842 or BCAM1854

9. toluene dioxygenase, EC 1.14.12.11
   4 H(+) + 3 Cl(-) + glyoxylate + NAD(+) ⇌ H(+) + NADH(2-) + trichloroethene + H2O + dioxygen  (intracellular)
   Genes: BCAL0922 or BCAL0923 or BCAM0812 or BCAM0813 or BCAM1842 or BCAM1854

10. R05237, EC 1.2.1.3
   H2O + trans-3-Chloroallyl aldehyde ⇌ 2 H(+) + 3-chloroacrylate  (intracellular)
   Genes: BCAL0064 or BCAL2623 or BCAM2468

11. R05238, EC 1.2.1.3
   H2O + cis-3-Chloroallyl aldehyde ⇌ 2 H(+) + cis-3-Chloroacrylic acid  (intracellular)
   Genes: BCAL0064 or BCAL2623 or BCAM2468

Genes: BCAL0627, BCAL2528, BCAL2541, BCAL0379, BCAL2121, BCAM1155, BCAS0386, MetaCyc_GJI4_4779_MONOMER, BCAL2817, BCAM0286, BCAM1109, BCAM1570, BCAS0075, BCAL0064, BCAL2623, BCAM2468, BCAM2333, MetaCyc_GJI4_5964_MONOMER, BCAM2368, MetaCyc_GJI4_5750_MONOMER, BCAL0922, BCAL0923, BCAM0812, BCAM0813, BCAM1842, BCAM1854